# Carbon metabolism - Akanthomyces muscarius
KEGG pathway amus01200
Organism: Akanthomyces muscarius (Eukaryotes > Fungi > Ascomycetes > Sordariomycetes)
The steps and any description are KEGG's general ones. This genome's genes are matched to them by orthology.
Class: Pathway map

Carbon metabolism is the most basic aspect of life. This map presents an overall view of central carbon metabolism, where the number of carbons is shown for each compound denoted by a circle, excluding a cofactor (CoA, CoM, THF, or THMPT) that is replaced by an asterisk. The map contains carbon utilization pathways of glycolysis (map00010), pentose phosphate pathway (map00030), and citrate cycle (map00020), and six known carbon fixation pathways (map00710 and map00720) as well as some pathways of methane metabolism (map00680). The six carbon fixation pathways are: (1) reductive pentose phosphate cycle (Calvin cycle) in plants and cyanobacteria that perform oxygenic photosynthesis, (2) reductive citrate cycle in photosynthetic green sulfur bacteria and some chemolithoautotrophs, (3) 3-hydroxypropionate bi-cycle in photosynthetic green nonsulfur bacteria, two variants of 4-hydroxybutyrate pathways in Crenarchaeota called (4) hydroxypropionate-hydroxybutyrate cycle and (5) dicarboxylate-hydroxybutyrate cycle, and (6) reductive acetyl-CoA pathway in methanogenic bacteria.

Pentose phosphate pathway (Pentose phosphate cycle) (module M00004, complete in this genome):
Step 1: beta-D-Glucose 6-phosphate => D-Glucono-1,5-lactone 6-phosphate. beta-D-Glucose 6-phosphate + NADP+ <=> D-Glucono-1,5-lactone 6-phosphate + NADPH + H+ (R02736, EC 1.1.1.363, 1.1.1.49). Catalysed by glucose-6-phosphate 1-dehydrogenase: LMH87_012121. Alternatively: beta-D-Glucose 6-phosphate + NAD+ <=> D-Glucono-1,5-lactone 6-phosphate + NADH + H+ (R10907, EC 1.1.1.363). Catalysed by glucose-6-phosphate 1-dehydrogenase: LMH87_012121.
Step 2: D-Glucono-1,5-lactone 6-phosphate => 6-Phospho-D-gluconate. D-Glucono-1,5-lactone 6-phosphate + H2O <=> 6-Phospho-D-gluconate (R02035, EC 3.1.1.31). Catalysed by 6-phosphogluconolactonase: LMH87_000286.
Step 3: 6-Phospho-D-gluconate => D-Ribulose 5-phosphate. 6-Phospho-D-gluconate + NADP+ <=> D-Ribulose 5-phosphate + CO2 + NADPH + H+ (R01528, EC 1.1.1.44). Catalysed by 6-phosphogluconate dehydrogenase: LMH87_007215. Alternatively: 6-Phospho-D-gluconate + NAD+ <=> D-Ribulose 5-phosphate + CO2 + NADH + H+ (R10221, EC 1.1.1.343). Catalysed by 6-phosphogluconate dehydrogenase: LMH87_007215.
Step 4: D-Ribulose 5-phosphate <=> D-Xylulose 5-phosphate (R01529, EC 5.1.3.1). Catalysed by ribulose-phosphate 3-epimerase: LMH87_002894.
Step 5: From the product of step 3: D-Ribulose 5-phosphate <=> D-Ribose 5-phosphate. D-Ribose 5-phosphate <=> D-Ribulose 5-phosphate (R01056, EC 5.3.1.6). Catalysed by ribose 5-phosphate isomerase A: LMH87_000705; ribose 5-phosphate isomerase B: LMH87_001273, LMH87_003446.
Step 6: D-Ribose 5-phosphate + D-Xylulose 5-phosphate <=> Sedoheptulose 7-phosphate + D-Glyceraldehyde 3-phosphate. Sedoheptulose 7-phosphate + D-Glyceraldehyde 3-phosphate <=> D-Ribose 5-phosphate + D-Xylulose 5-phosphate (R01641, EC 2.2.1.1). Catalysed by transketolase: LMH87_000722.
Step 7: Sedoheptulose 7-phosphate + D-Glyceraldehyde 3-phosphate <=> D-Erythrose 4-phosphate + D-Fructose 6-phosphate (R08575, EC 2.2.1.2). Catalysed by transaldolase: LMH87_002188, LMH87_009570.
Step 8: D-Erythrose 4-phosphate + D-Xylulose 5-phosphate <=> D-Fructose 6-phosphate + D-Glyceraldehyde 3-phosphate. D-Fructose 6-phosphate + D-Glyceraldehyde 3-phosphate <=> D-Erythrose 4-phosphate + D-Xylulose 5-phosphate (R01067, EC 2.2.1.1). Catalysed by transketolase: LMH87_000722.
Step 9: D-Fructose 6-phosphate <=> alpha-D-Glucose 6-phosphate. alpha-D-Glucose 6-phosphate <=> D-Fructose 6-phosphate (R13199, EC 5.3.1.9). Catalysed by glucose-6-phosphate isomerase: LMH87_010053.
Step 10: alpha-D-Glucose 6-phosphate <=> beta-D-Glucose 6-phosphate (R02739, EC 5.3.1.9). Catalysed by glucose-6-phosphate isomerase: LMH87_010053.

Glycolysis (Embden-Meyerhof pathway), glucose => pyruvate (module M00001, complete in this genome):
Step 1: alpha-D-Glucose => alpha-D-Glucose 6-phosphate. ATP + alpha-D-Glucose <=> ADP + alpha-D-Glucose 6-phosphate (R01786, EC 2.7.1.1). Catalysed by hexokinase: LMH87_001363, LMH87_002294, LMH87_005151, LMH87_009112.
Step 2: alpha-D-Glucose 6-phosphate <=> D-Fructose 6-phosphate. Reaction R13199 (LMH87_010053), as in step 9 of module M00004.
Step 3: D-Fructose 6-phosphate => D-Fructose 1,6-bisphosphate. ATP + D-Fructose 6-phosphate <=> ADP + D-Fructose 1,6-bisphosphate (R00756, EC 2.7.1.11). Catalysed by 6-phosphofructokinase 1: LMH87_004305.
Step 4: D-Fructose 1,6-bisphosphate <=> Glycerone phosphate + D-Glyceraldehyde 3-phosphate (R01068, EC 4.1.2.13). Catalysed by fructose-bisphosphate aldolase, class II: LMH87_001011, LMH87_001274, LMH87_002842, LMH87_004796.
Step 5: Glycerone phosphate <=> D-Glyceraldehyde 3-phosphate. D-Glyceraldehyde 3-phosphate <=> Glycerone phosphate (R01015, EC 5.3.1.1). Catalysed by triosephosphate isomerase (TIM): LMH87_003447, LMH87_003630.
Step 6: D-Glyceraldehyde 3-phosphate <=> 3-Phospho-D-glyceroyl phosphate. D-Glyceraldehyde 3-phosphate + Orthophosphate + NAD+ <=> 3-Phospho-D-glyceroyl phosphate + NADH + H+ (R01061, EC 1.2.1.12). Catalysed by glyceraldehyde 3-phosphate dehydrogenase (phosphorylating): LMH87_011563.
Step 7: 3-Phospho-D-glyceroyl phosphate <=> 3-Phospho-D-glycerate. ATP + 3-Phospho-D-glycerate <=> ADP + 3-Phospho-D-glyceroyl phosphate (R01512, EC 2.7.2.3). Catalysed by phosphoglycerate kinase: LMH87_001289.
Step 8: 3-Phospho-D-glycerate <=> 2-Phospho-D-glycerate. 2-Phospho-D-glycerate <=> 3-Phospho-D-glycerate (R01518, EC 5.4.2.11, 5.4.2.12). Catalysed by 2,3-bisphosphoglycerate-dependent phosphoglycerate mutase: LMH87_001348; 2,3-bisphosphoglycerate-independent phosphoglycerate mutase: LMH87_005442.
Step 9: 2-Phospho-D-glycerate <=> Phosphoenolpyruvate. 2-Phospho-D-glycerate <=> Phosphoenolpyruvate + H2O (R00658, EC 4.2.1.11). Catalysed by enolase 1/2/3: LMH87_012054.
Step 10: Phosphoenolpyruvate => Pyruvate. ATP + Pyruvate <=> ADP + Phosphoenolpyruvate (R00200, EC 2.7.1.40). Catalysed by pyruvate kinase: LMH87_005340.

Citrate cycle (TCA cycle, Krebs cycle) (module M00009, complete in this genome):
Step 1: Acetyl-CoA + Oxaloacetate <=> Citrate. Citrate + CoA <=> Acetyl-CoA + H2O + Oxaloacetate (R00351, EC 2.3.3.1). Catalysed by citrate synthase: LMH87_002547, LMH87_009611.
Step 2: Citrate => Isocitrate. Citrate <=> cis-Aconitate + H2O (R01325, EC 4.2.1.3). Catalysed by aconitate hydratase: LMH87_005770. Then: Isocitrate <=> cis-Aconitate + H2O (R01900, EC 4.2.1.3). Catalysed by aconitate hydratase: LMH87_005770. Alternatively: Citrate <=> Isocitrate (R01324, EC 4.2.1.3). Catalysed by aconitate hydratase: LMH87_005770.
Step 3: Isocitrate => 2-Oxoglutarate. Isocitrate + NADP+ <=> Oxalosuccinate + NADPH + H+ (R01899, EC 1.1.1.42). Catalysed by isocitrate dehydrogenase: LMH87_000220. Then: Oxalosuccinate <=> 2-Oxoglutarate + CO2 (R00268, EC 1.1.1.42). Catalysed by isocitrate dehydrogenase: LMH87_000220. Alternatively: Isocitrate + NADP+ <=> 2-Oxoglutarate + CO2 + NADPH + H+ (R00267, EC 1.1.1.42). Catalysed by isocitrate dehydrogenase: LMH87_000220. Alternatively: Isocitrate + NAD+ <=> 2-Oxoglutarate + CO2 + NADH + H+ (R00709, EC 1.1.1.41). Catalysed by isocitrate dehydrogenase (NAD+): LMH87_006431, LMH87_010277.
Step 4: 2-Oxoglutarate + Enzyme N6-(lipoyl)lysine => [Dihydrolipoyllysine-residue succinyltransferase] S-succinyldihydrolipoyllysine. 2-Oxoglutarate + Thiamin diphosphate <=> 3-Carboxy-1-hydroxypropyl-ThPP + CO2 (R00621, EC 1.2.4.2). Catalysed by 2-oxoglutarate dehydrogenase E1 component: LMH87_009766. Then: 3-Carboxy-1-hydroxypropyl-ThPP + Enzyme N6-(lipoyl)lysine <=> [Dihydrolipoyllysine-residue succinyltransferase] S-succinyldihydrolipoyllysine + Thiamin diphosphate (R03316, EC 1.2.4.2). Catalysed by 2-oxoglutarate dehydrogenase E1 component: LMH87_009766. Alternatively: 2-Oxoglutarate + Enzyme N6-(lipoyl)lysine <=> [Dihydrolipoyllysine-residue succinyltransferase] S-succinyldihydrolipoyllysine + CO2 (R01700, EC 1.2.4.2). Catalysed by 2-oxoglutarate dehydrogenase E1 component: LMH87_009766.
Step 5: [Dihydrolipoyllysine-residue succinyltransferase] S-succinyldihydrolipoyllysine => Succinyl-CoA + Enzyme N6-(dihydrolipoyl)lysine. Succinyl-CoA + Enzyme N6-(dihydrolipoyl)lysine <=> CoA + [Dihydrolipoyllysine-residue succinyltransferase] S-succinyldihydrolipoyllysine (R02570, EC 2.3.1.61). Catalysed by 2-oxoglutarate dehydrogenase E2 component (dihydrolipoamide succinyltransferase): LMH87_005786.
Step 6: Enzyme N6-(dihydrolipoyl)lysine => Enzyme N6-(lipoyl)lysine. Enzyme N6-(dihydrolipoyl)lysine + NAD+ <=> Enzyme N6-(lipoyl)lysine + NADH + H+ (R07618, EC 1.8.1.4). Catalysed by dihydrolipoyl dehydrogenase: LMH87_005806.
Step 7: Succinyl-CoA <=> Succinate. GTP + Succinate + CoA <=> GDP + Orthophosphate + Succinyl-CoA (R00432, EC 6.2.1.4). Catalysed by succinyl-CoA synthetase alpha subunit: LMH87_007362, LMH87_008141; succinyl-CoA synthetase beta subunit: LMH87_008134, LMH87_009351. Alternatively: ITP + Succinate + CoA <=> IDP + Orthophosphate + Succinyl-CoA (R00727, EC 6.2.1.4). Catalysed by succinyl-CoA synthetase alpha subunit: LMH87_007362, LMH87_008141; succinyl-CoA synthetase beta subunit: LMH87_008134, LMH87_009351.
Step 8: Succinate <=> Fumarate. Quinone + Succinate <=> Hydroquinone + Fumarate (R02164, EC 1.3.5.1). Catalysed by succinate dehydrogenase (ubiquinone) flavoprotein subunit: LMH87_003866; succinate dehydrogenase (ubiquinone) iron-sulfur subunit: LMH87_012211; succinate dehydrogenase (ubiquinone) cytochrome b560 subunit: LMH87_007938; succinate dehydrogenase (ubiquinone) membrane anchor subunit: LMH87_006507.
Step 9: Fumarate <=> (S)-Malate. (S)-Malate <=> Fumarate + H2O (R01082, EC 4.2.1.2). Catalysed by fumarate hydratase, class II: LMH87_002110.
Step 10: (S)-Malate <=> Oxaloacetate. (S)-Malate + NAD+ <=> Oxaloacetate + NADH + H+ (R00342, EC 1.1.1.37). Catalysed by malate dehydrogenase: LMH87_008220, LMH87_011191.

Malonate semialdehyde pathway, propanoyl-CoA => acetyl-CoA (module M00013, complete in this genome):
Step 1: Propanoyl-CoA => Propenoyl-CoA. Propanoyl-CoA + Oxygen <=> Propenoyl-CoA + Hydrogen peroxide (R12356, EC 1.3.3.6). Catalysed by acyl-CoA oxidase: LMH87_001135.
Step 2: Propenoyl-CoA => 3-Hydroxypropionyl-CoA. 3-Hydroxypropionyl-CoA <=> Propenoyl-CoA + H2O (R03045, EC 4.2.1.17, 4.2.1.-). Catalysed by enoyl-CoA hydratase: LMH87_003437, LMH87_004149; multifunctional beta-oxidation protein: LMH87_006377.
Step 3: 3-Hydroxypropionyl-CoA => 3-Hydroxypropanoate. 3-Hydroxypropanoate + CoA <=> 3-Hydroxypropionyl-CoA + H2O (R03158, EC 3.1.2.4). Catalysed by 3-hydroxyisobutyryl-CoA hydrolase: LMH87_002452.
Step 4: 3-Hydroxypropanoate => 3-Oxopropanoate. 3-Hydroxypropanoate + NAD+ <=> 3-Oxopropanoate + NADH + H+ (R01608, EC 1.1.1.59). Catalysed by 3-hydroxyisobutyrate/3-hydroxypropionate dehydrogenase: LMH87_012291.
Step 5: 3-Oxopropanoate => Acetyl-CoA. 3-Oxopropanoate + CoA + NAD+ <=> Acetyl-CoA + CO2 + NADH + H+ (R00705, EC 1.2.1.18, 1.2.1.27). Catalysed by malonate-semialdehyde dehydrogenase (acetylating) / methylmalonate-semialdehyde dehydrogenase: LMH87_005168. Alternatively: 3-Oxopropanoate + CoA + NADP+ <=> Acetyl-CoA + CO2 + NADPH + H+ (R00706, EC 1.2.1.18). Catalysed by malonate-semialdehyde dehydrogenase (acetylating) / methylmalonate-semialdehyde dehydrogenase: LMH87_005168.

Formaldehyde assimilation, xylulose monophosphate pathway (module M00344, complete in this genome):
Step 1: Formaldehyde => Glycerone. D-Xylulose 5-phosphate + Formaldehyde <=> D-Glyceraldehyde 3-phosphate + Glycerone (R01440, EC 2.2.1.3). Catalysed by dihydroxyacetone synthase: LMH87_001124.
Step 2: Glycerone => Glycerone phosphate. ATP + Glycerone <=> ADP + Glycerone phosphate (R01011, EC 2.7.1.29). Catalysed by triose/dihydroxyacetone kinase / FAD-AMP lyase (cyclizing): LMH87_001276, LMH87_002450, LMH87_003445.
Step 3: Glycerone phosphate <=> D-Fructose 1,6-bisphosphate. Reaction R01068 (LMH87_001011, LMH87_001274, LMH87_002842, LMH87_004796), as in step 4 of module M00001.
Step 4: D-Fructose 1,6-bisphosphate => D-Fructose 6-phosphate. D-Fructose 1,6-bisphosphate + H2O <=> D-Fructose 6-phosphate + Orthophosphate (R00762, EC 3.1.3.11). Catalysed by fructose-1,6-bisphosphatase I: LMH87_000596.

Glyoxylate cycle (module M00012, complete in this genome):
Step 1: Acetyl-CoA + Oxaloacetate <=> Citrate. Reaction R00351 (LMH87_002547, LMH87_009611), as in step 1 of module M00009.
Step 2: Citrate => cis-Aconitate. Reaction R01325 (LMH87_005770), as in step 2 of module M00009.
Step 3: cis-Aconitate => Isocitrate. Reaction R01900 (LMH87_005770), as in step 2 of module M00009.
Step 4: Isocitrate => Glyoxylate. Isocitrate <=> Succinate + Glyoxylate (R00479, EC 4.1.3.1). Catalysed by isocitrate/methylisocitrate lyase: LMH87_004063, LMH87_008026.
Step 5: Acetyl-CoA + Glyoxylate <=> (S)-Malate. (S)-Malate + CoA <=> Acetyl-CoA + H2O + Glyoxylate (R00472, EC 2.3.3.9). Catalysed by malate synthase: LMH87_002548.
Step 6: (S)-Malate <=> Oxaloacetate. Reaction R00342 (LMH87_008220, LMH87_011191), as in step 10 of module M00009.

Glycine cleavage system (module M00621, complete in this genome):
Step 1: Glycine + Lipoylprotein <=> [Protein]-S8-aminomethyldihydrolipoyllysine + CO2 (R03425, EC 1.4.4.2). Catalysed by glycine cleavage system P protein (glycine dehydrogenase): LMH87_010383.
Step 2: [Protein]-S8-aminomethyldihydrolipoyllysine + Tetrahydrofolate <=> Dihydrolipoylprotein + 5,10-Methylenetetrahydrofolate + Ammonia (R04125, EC 2.1.2.10). Catalysed by glycine cleavage system T protein (aminomethyltransferase): LMH87_007204.
Step 3: Dihydrolipoylprotein => Lipoylprotein. Dihydrolipoylprotein + NAD+ <=> Lipoylprotein + NADH + H+ (R03815, EC 1.8.1.4). Catalysed by dihydrolipoyl dehydrogenase: LMH87_005806.
Step 4: From the substrate of step 2: Glycine + Tetrahydrofolate => Ammonia + 5,10-Methylenetetrahydrofolate. Glycine + Tetrahydrofolate + NAD+ <=> 5,10-Methylenetetrahydrofolate + Ammonia + CO2 + NADH + H+ (R01221, EC 1.4.1.27). Catalysed by glycine cleavage system P protein (glycine dehydrogenase): LMH87_010383; dihydrolipoyl dehydrogenase: LMH87_005806; glycine cleavage system T protein (aminomethyltransferase): LMH87_007204; glycine cleavage system H protein: LMH87_010875.

Serine biosynthesis, glycerate-3P => serine (module M00020, complete in this genome):
Step 1: 3-Phospho-D-glycerate => 3-Phosphonooxypyruvate. 3-Phospho-D-glycerate + NAD+ <=> 3-Phosphonooxypyruvate + NADH + H+ (R01513, EC 1.1.1.95). Catalysed by D-3-phosphoglycerate dehydrogenase / 2-oxoglutarate reductase: LMH87_004529, LMH87_010980.
Step 2: 3-Phosphonooxypyruvate => O-Phospho-L-serine. O-Phospho-L-serine + 2-Oxoglutarate <=> 3-Phosphonooxypyruvate + L-Glutamate (R04173, EC 2.6.1.52). Catalysed by phosphoserine aminotransferase: LMH87_002799.
Step 3: O-Phospho-L-serine => L-Serine. O-Phospho-L-serine + H2O <=> L-Serine + Orthophosphate (R00582, EC 3.1.3.3). Catalysed by phosphoserine phosphatase: LMH87_010426.

Reductive pentose phosphate cycle (Calvin cycle) (module M00165, partly present):
Step 1: CO2 + D-Ribulose 1,5-bisphosphate => 3-Phospho-D-glycerate. Reaction R00024. No gene is listed for this step.
Step 2: 3-Phospho-D-glycerate <=> 3-Phospho-D-glyceroyl phosphate. Reaction R01512 (LMH87_001289), as in step 7 of module M00001.
Step 3: 3-Phospho-D-glyceroyl phosphate <=> D-Glyceraldehyde 3-phosphate. Reaction R01061 (LMH87_011563), as in step 6 of module M00001.
Step 4: D-Glyceraldehyde 3-phosphate <=> Glycerone phosphate. Reaction R01015 (LMH87_003447, LMH87_003630), as in step 5 of module M00001.
Step 5: D-Glyceraldehyde 3-phosphate + Glycerone phosphate <=> D-Fructose 1,6-bisphosphate. Reaction R01068 (LMH87_001011, LMH87_001274, LMH87_002842, LMH87_004796), as in step 4 of module M00001.
Step 6: D-Fructose 1,6-bisphosphate => D-Fructose 6-phosphate. Reaction R00762 (LMH87_000596), as in step 4 of module M00344.
Step 7: D-Fructose 6-phosphate + D-Glyceraldehyde 3-phosphate <=> D-Erythrose 4-phosphate + D-Xylulose 5-phosphate. Reaction R01067 (LMH87_000722), as in step 8 of module M00004.
Step 8: D-Erythrose 4-phosphate + Glycerone phosphate => Sedoheptulose 1,7-bisphosphate. Sedoheptulose 1,7-bisphosphate <=> Glycerone phosphate + D-Erythrose 4-phosphate (R01829, EC 4.1.2.13). Catalysed by fructose-bisphosphate aldolase, class II: LMH87_001011, LMH87_001274, LMH87_002842, LMH87_004796.
Step 9: From the product of step 7: D-Erythrose 4-phosphate + D-Fructose 6-phosphate <=> Sedoheptulose 7-phosphate + D-Glyceraldehyde 3-phosphate. Reaction R08575 (LMH87_002188, LMH87_009570), as in step 7 of module M00004.
Step 10: From the product of step 8: Sedoheptulose 1,7-bisphosphate => Sedoheptulose 7-phosphate. Sedoheptulose 1,7-bisphosphate + H2O <=> Sedoheptulose 7-phosphate + Orthophosphate (R01845, EC 3.1.3.37). Catalysed by sedoheptulose-bisphosphatase: LMH87_004615.
Step 11: Sedoheptulose 7-phosphate + D-Glyceraldehyde 3-phosphate <=> D-Ribose 5-phosphate + D-Xylulose 5-phosphate. Reaction R01641 (LMH87_000722), as in step 6 of module M00004.
Step 12: D-Ribose 5-phosphate <=> D-Ribulose 5-phosphate. Reaction R01056 (LMH87_000705, LMH87_001273, LMH87_003446), as in step 5 of module M00004.
Step 13: From the product of step 11: D-Xylulose 5-phosphate <=> D-Ribulose 5-phosphate. Reaction R01529 (LMH87_002894), as in step 4 of module M00004.
Step 14: D-Ribulose 5-phosphate => D-Ribulose 1,5-bisphosphate. Reaction R01523. No gene is listed for this step.

Photorespiration (module M00532, partly present):
Step 1: D-Ribulose 1,5-bisphosphate => 2-Phosphoglycolate + 3-Phospho-D-glycerate. Reaction R03140. No gene is listed for this step.
Step 2: 2-Phosphoglycolate => Glycolate. Reaction R01334. No gene is listed for this step.
Step 3: Glycolate + Oxygen => Glyoxylate + Hydrogen peroxide. Reaction R00475. No gene is listed for this step.
Step 4: Hydrogen peroxide => Oxygen. 2 Hydrogen peroxide <=> Oxygen + 2 H2O (R00009, EC 1.11.1.6). Catalysed by catalase: LMH87_001983, LMH87_003304, LMH87_008658.
Step 5: From the product of step 3: Glyoxylate + L-Glutamate => 2-Oxoglutarate + Glycine. Glycine + 2-Oxoglutarate <=> Glyoxylate + L-Glutamate (R00372, EC 2.6.1.44). Catalysed by alanine-glyoxylate transaminase / serine-glyoxylate transaminase / serine-pyruvate transaminase: LMH87_000425.
* Alternative to step 5: Glyoxylate => Glycine. L-Alanine + Glyoxylate <=> Pyruvate + Glycine (R00369, EC 2.6.1.44). Catalysed by alanine-glyoxylate transaminase / serine-glyoxylate transaminase / serine-pyruvate transaminase: LMH87_000425.
Step 6: Glycine => L-Serine. 5,10-Methylenetetrahydrofolate + Glycine + H2O <=> Tetrahydrofolate + L-Serine (R00945, EC 2.1.2.1). Catalysed by glycine hydroxymethyltransferase: LMH87_000978, LMH87_005622.
Step 7: L-Serine + Glyoxylate <=> Hydroxypyruvate + Glycine (R00588, EC 2.6.1.45). Catalysed by alanine-glyoxylate transaminase / serine-glyoxylate transaminase / serine-pyruvate transaminase: LMH87_000425.
Step 8: Hydroxypyruvate => D-Glycerate. Reaction R01388 or R01392. No gene is listed for this step.
Step 9: D-Glycerate => 3-Phospho-D-glycerate. ATP + D-Glycerate <=> ADP + 3-Phospho-D-glycerate (R01514, EC 2.7.1.31). Catalysed by D-glycerate 3-kinase: LMH87_006378.
Step 10: From the product of step 7: Glycine => Ammonia. Reaction R01221 (LMH87_010383, LMH87_005806, LMH87_007204, LMH87_010875), as in step 4 of module M00621.

C4-dicarboxylic acid cycle, NAD - malic enzyme type (module M00171, partly present):
Step 1: Phosphoenolpyruvate => Oxaloacetate. Reaction R00345. No gene is listed for this step.
Step 2: Oxaloacetate <=> L-Aspartate. L-Aspartate + 2-Oxoglutarate <=> Oxaloacetate + L-Glutamate (R00355, EC 2.6.1.1). Catalysed by aspartate aminotransferase, cytoplasmic: LMH87_006156; aspartate aminotransferase, mitochondrial: LMH87_009827.
Step 3: L-Aspartate <=> Oxaloacetate. Reaction R00355 (LMH87_006156, LMH87_009827), as in step 2 of module M00171.
Step 4: Oxaloacetate <=> (S)-Malate. Reaction R00342 (LMH87_008220, LMH87_011191), as in step 10 of module M00009.
Step 5: (S)-Malate <=> Pyruvate. (S)-Malate + NAD+ <=> Pyruvate + CO2 + NADH + H+ (R00214, EC 1.1.1.38). Catalysed by malate dehydrogenase (oxaloacetate-decarboxylating): LMH87_001330.
Step 6: Pyruvate <=> L-Alanine. L-Alanine + 2-Oxoglutarate <=> Pyruvate + L-Glutamate (R00258, EC 2.6.1.2). Catalysed by alanine transaminase: LMH87_011339.
Step 7: L-Alanine <=> Pyruvate. Reaction R00258 (LMH87_011339), as in step 6 of module M00171.
Step 8: Pyruvate => Phosphoenolpyruvate. Reaction R00206. No gene is listed for this step.

Further reactions:
* Crotonoyl-CoA <=> (S)-3-Hydroxybutanoyl-CoA. (S)-3-Hydroxybutanoyl-CoA <=> Crotonoyl-CoA + H2O (R03026, EC 4.2.1.17). Catalysed by enoyl-CoA hydratase: LMH87_003437, LMH87_004149.
* Acetoacetyl-CoA <=> Acetyl-CoA. 2 Acetyl-CoA <=> CoA + Acetoacetyl-CoA (R00238, EC 2.3.1.9). Catalysed by acetyl-CoA C-acetyltransferase: LMH87_006188, LMH87_006821.
* Pyruvate => Oxaloacetate. ATP + Pyruvate + HCO3- <=> ADP + Orthophosphate + Oxaloacetate (R00344, EC 6.4.1.1). Catalysed by pyruvate carboxylase: LMH87_002403, LMH87_003693.
* Acetate <=> Acetyl phosphate. ATP + Acetate <=> ADP + Acetyl phosphate (R00315, EC 2.7.2.1). Catalysed by acetate kinase: LMH87_002887, LMH87_007790.
* Acetate => Acetyl-CoA. ATP + Acetate + CoA <=> AMP + Diphosphate + Acetyl-CoA (R00235, EC 6.2.1.1). Catalysed by acetyl-CoA synthetase: LMH87_009617.
* Oxaloacetate => Phosphoenolpyruvate. ATP + Oxaloacetate <=> ADP + Phosphoenolpyruvate + CO2 (R00341, EC 4.1.1.49). Catalysed by phosphoenolpyruvate carboxykinase (ATP): LMH87_011405.
* (S)-Malate <=> Pyruvate + CO2. (S)-Malate + NADP+ <=> Pyruvate + CO2 + NADPH + H+ (R00216, EC 1.1.1.40). Catalysed by malate dehydrogenase (oxaloacetate-decarboxylating)(NADP+): LMH87_002741.
* O-Acetyl-L-serine + Hydrogen sulfide => L-Cysteine. O-Acetyl-L-serine + Hydrogen sulfide <=> L-Cysteine + Acetate (R00897, EC 2.5.1.47). Catalysed by cysteine synthase: LMH87_004152, LMH87_006026; O-acetylhomoserine/O-acetylserine sulfhydrylase: LMH87_003798, LMH87_009593.
* D-Ribose 5-phosphate <=> 5-Phospho-alpha-D-ribose 1-diphosphate. ATP + D-Ribose 5-phosphate <=> AMP + 5-Phospho-alpha-D-ribose 1-diphosphate (R01049, EC 2.7.6.1). Catalysed by ribose-phosphate pyrophosphokinase: LMH87_000666, LMH87_008651, LMH87_009135.
* 2-Methylcitrate => (Z)-But-2-ene-1,2,3-tricarboxylate. 2-Methylcitrate <=> (Z)-But-2-ene-1,2,3-tricarboxylate + H2O (R04424, EC 4.2.1.79). Catalysed by 2-methylcitrate dehydratase: LMH87_002090.
* Pyruvate => Acetyl-CoA. Pyruvate + CoA + NAD+ <=> Acetyl-CoA + CO2 + NADH + H+ (R00209, EC 1.2.1.104). Catalysed by pyruvate dehydrogenase E1 component subunit alpha: LMH87_011718; pyruvate dehydrogenase E1 component subunit beta: LMH87_001662; dihydrolipoyl dehydrogenase: LMH87_005806; pyruvate dehydrogenase E2 component (dihydrolipoyllysine-residue acetyltransferase): LMH87_008038.
* Butanoyl-CoA => Crotonoyl-CoA. Butanoyl-CoA + FAD <=> FADH2 + Crotonoyl-CoA (R01175, EC 1.3.3.6). Catalysed by acyl-CoA oxidase: LMH87_001135.
* (S)-3-Hydroxybutanoyl-CoA <=> Acetoacetyl-CoA. (S)-3-Hydroxybutanoyl-CoA + NADP+ <=> Acetoacetyl-CoA + NADPH + H+ (R01976, EC 1.1.1.157). Catalysed by 3-hydroxybutyryl-CoA dehydrogenase: LMH87_002533.
* 2-Oxoglutarate => Succinyl-CoA. 2-Oxoglutarate + CoA + NAD+ <=> Succinyl-CoA + CO2 + NADH + H+ (R08549, EC 1.2.1.105). Catalysed by 2-oxoglutarate dehydrogenase E1 component: LMH87_009766; dihydrolipoyl dehydrogenase: LMH87_005806; 2-oxoglutarate dehydrogenase E2 component (dihydrolipoamide succinyltransferase): LMH87_005786.
* alpha-D-Glucose 6-phosphate <=> beta-D-Fructose 6-phosphate (R02740, EC 5.3.1.9). Catalysed by glucose-6-phosphate isomerase: LMH87_010053.
* L-Serine => Ammonia + Pyruvate. L-Serine <=> Pyruvate + Ammonia (R00220, EC 4.3.1.17, 4.3.1.19). Catalysed by threonine dehydratase: LMH87_004879, LMH87_006752; L-serine/L-threonine ammonia-lyase: LMH87_002779, LMH87_004353, LMH87_011436.
* Formate => CO2. Formate + NAD+ <=> H+ + CO2 + NADH (R00519, EC 1.17.1.9). Catalysed by formate dehydrogenase: LMH87_002617.
* D-Gluconic acid => 6-Phospho-D-gluconate. ATP + D-Gluconic acid <=> ADP + 6-Phospho-D-gluconate (R01737, EC 2.7.1.12). Catalysed by gluconokinase: LMH87_003395, LMH87_005508.
* Formaldehyde => Formate. S-Formylglutathione + H2O <=> Formate + Glutathione (R00527, EC 3.1.2.12). Catalysed by S-formylglutathione hydrolase: LMH87_004122.
* Formaldehyde => Formate. S-(Hydroxymethyl)glutathione + NAD+ <=> S-Formylglutathione + NADH + H+ (R06983, EC 1.1.1.284). Catalysed by S-(hydroxymethyl)glutathione dehydrogenase / alcohol dehydrogenase: LMH87_009407.
* Methanol => Formaldehyde. Methanol + Oxygen <=> Formaldehyde + Hydrogen peroxide (R00608, EC 1.1.3.13). Catalysed by alcohol oxidase: LMH87_002913, LMH87_011435.
* Formamide => Formate + Ammonia. Formamide + H2O <=> Formate + Ammonia (R00524, EC 3.5.1.49). Catalysed by formamidase: LMH87_003398.
* D-Glucono-1,5-lactone => D-Gluconic acid. D-Glucono-1,5-lactone + H2O <=> D-Gluconic acid (R01519, EC 3.1.1.17). Catalysed by gluconolactonase: LMH87_002843, LMH87_010490.

Modules complete in this genome:
* Serine biosynthesis, glycerate-3P => serine (M00020)
* Formaldehyde assimilation, xylulose monophosphate pathway (M00344)
* Citrate cycle, first carbon oxidation, oxaloacetate => 2-oxoglutarate (M00010)
* Citrate cycle, second carbon oxidation, 2-oxoglutarate => oxaloacetate (M00011)
* Glyoxylate cycle (M00012)
* Glycolysis, core module involving three-carbon compounds (M00002)
* Pentose phosphate pathway (Pentose phosphate cycle) (M00004)
* PRPP biosynthesis, ribose-5P => PRPP (M00005)
* Pentose phosphate pathway, oxidative phase, glucose-6P => ribulose-5P (M00006)
* Glycolysis (Embden-Meyerhof pathway), glucose => pyruvate (M00001)
* Pentose phosphate pathway, non-oxidative phase, fructose-6P => ribose-5P (M00007)
* Citrate cycle (TCA cycle, Krebs cycle) (M00009)
* Malonate semialdehyde pathway, propanoyl-CoA => acetyl-CoA (M00013)
* Glycine cleavage system (M00621)
* Pyruvate oxidation, pyruvate => acetyl-CoA (M00307)
